One subsystem of lane122s000515_shovill (franciscozorrilla/soil_auxo), a genome-scale metabolic model of an organism or community that the file does not name: 9 reactions and 1 gene.
The model file names no subsystems; reactions are grouped by the subsystem or pathway that their identifiers have in BiGG, VMH, KEGG or MetaCyc, so a group may be only a fragment of its pathway.

1. Aminopeptidase
   Gly asn L + H2O <-> L-Asparagine + Glycine  (cytosol)

2. Aminopeptidase
   Gly asp L + H2O <-> L-Aspartate + Glycine  (cytosol)

3. Aminopeptidase
   Ala L asp L + H2O <-> L-Alanine + L-Aspartate  (cytosol)

4. L-alanine dehydrogenase, EC 1.4.1.1
   L-Alanine + H2O + NAD+ -> H+ + NADH + Ammonium + Pyruvate  (cytosol)
   Genes: contig00002_134

5. Aminopeptidase
   H2O + H+ + Met L ala L C8H16N2O3S <-> L-Alanine + L-Methionine  (cytosol)

6. Aminopeptidase
   Ala L glu L + H2O <-> L-Alanine + L-Glutamate  (cytosol)

7. Aminopeptidase
   Gly glu L + H2O <-> L-Glutamate + Glycine  (cytosol)

8. Aminopeptidase
   Gly pro L C7H12N2O3 + H2O -> Glycine + H+ + L-Proline  (cytosol)

9. 3',5'-bisphosphate nucleotidase
   H2O + Adenosine 3',5'-bisphosphate -> AMP + Phosphate  (cytosol)

Subsystem: Amino Acid Metabolism